AGORA2 Cronobacter sakazakii ES35: Inositol phosphate metabolism
Organism: Cronobacter sakazakii ES35
16 reactions and 14 genes.

1. 2-Inosose dehydratase, EC 4.2.1.44
   2-Inosose -> D-2,3-Diketo 4-deoxy-epi-inositol + Water  (cytosol)
   Genes: UQ1_RS0106495

2. D-2,3-Diketo 4-deoxy-epi-inositol dehydratase, EC 3.7.1
   D-2,3-Diketo 4-deoxy-epi-inositol + Water -> 2-deoxy-5-keto-D-gluconic acid + proton  (cytosol)
   Genes: UQ1_RS0106480

3. 5-deoxy-glucuronate isomerase (EC 5.3.1.-), EC 5.3.1.30
   5-Deoxy glucuronic acid <-> 2-deoxy-5-keto-D-gluconic acid  (cytosol)
   Genes: UQ1_RS0106465 or iolB

4. 2-Deoxy-5-Keto-D-gluconate kinase, EC 2.7.1.92
   ATP + 2-deoxy-5-keto-D-gluconic acid -> ADP + 6-phosphonato-5-dehydro-2-deoxy-D-gluconate(3-) + proton  (cytosol)
   Genes: (iolB or UQ1_RS0106465) and UQ1_RS0106475

5. D-2,3-Dikety 4-deoxy-epi-inisitol dehydratase, EC 3.7.1.22
   D-2,3-Diketo 4-deoxy-epi-inositol + Water -> 5-Deoxy glucuronic acid + proton  (cytosol)
   Genes: UQ1_RS0106480

6. 1-Phosphatidyl-1D-Myo-Inositol-3, 4-Bisphosphate 4-Phosphohydrolase, EC 3.1.3.66
   Water + 1-phosphatidyl-1D-myo-inositol 3,4-bisphosphate(5-) -> 1-phosphatidyl-1D-myo-inositol 3-phosphate(3-) + hydrogenphosphate  (cytosol)
   Genes: UQ1_RS0118685

7. Phosphatidylinositol-3, 4, 5-Trisphosphate 3-Phosphatase, EC 3.1.3.67
   Water + 1-phosphatidyl-1D-myo-inositol 3,4-bisphosphate(5-) -> 1-phosphatidyl-1D-myo-inositol 4-phosphate(3-) + hydrogenphosphate  (cytosol)
   Genes: hxpB

8. ATP:1-phosphatidyl-1D-myo-inositol-4-phosphate 5-phosphotransferase
   ATP + 1-phosphatidyl-1D-myo-inositol 4-phosphate(3-) <-> ADP + proton + phosphatidylinositol 4,5-bisphosphate  (cytosol)
   Genes: aroL

9. Phosphatidylinositol-3,4,5-trisphosphate 3-phosphohydrolase
   Water + 1-phosphatidyl-1D-myo-inositol 3,4,5-trisphosphate(7-) <-> phosphatidylinositol 4,5-bisphosphate + hydrogenphosphate  (cytosol)
   Genes: WP_038860173.1

10. Inositol-1, 3-Bisphosphate 3-Phosphatase, EC 3.1.3.64
   Water + 1D-myo-Inositol 1,3-bisphosphate -> 1D-myo-inositol 1-phosphate(2-) + hydrogenphosphate  (cytosol)
   Genes: hxpB

11. Myo-Inositol 1-Phosphatase, EC 3.1.3.25
   Water + 1D-myo-inositol 1-phosphate(2-) -> myo-inositol + hydrogenphosphate  (cytosol)
   Genes: UQ1_RS0116470

12. Inositol-1, 4, 5-Trisphosphate 3-Kinase
   ATP + 1D-myo-inositol 1,4,5-trisphosphate(6-) -> ADP + proton + 1D-myo-inositol 1,3,4,5-tetrakisphosphate(8-)  (cytosol)
   Genes: UQ1_RS0109080 or lpxK

13. Inositol-3, 4-Bisphosphate 4-Phosphatase, EC 3.1.3.66
   Water + 1D-myo-Inositol 3,4-bisphosphate -> 1D-myo-inositol 3-phosphate(2-) + hydrogenphosphate  (cytosol)
   Genes: UQ1_RS0118685

14. Myo-Inositol 3-Phosphatase, EC 3.1.3.25
   Water + 1D-myo-inositol 3-phosphate(2-) -> myo-inositol + hydrogenphosphate  (cytosol)
   Genes: UQ1_RS0116470

15. Myo-Inositol 4-Phosphatase, EC 3.1.3.25
   Water + 1D-myo-inositol 4-phosphate(2-) -> myo-inositol + hydrogenphosphate  (cytosol)
   Genes: UQ1_RS0116470

16. myo-Inositol-hexakisphosphate 6-phosphohydrolase
   Water + myo-inositol hexakisphosphate(12-) <-> myo-inositol 1,3,4,5,6-pentakisphosphate(10-) + hydrogenphosphate  (cytosol)
   Genes: serB or UQ1_RS0104615